Reactions with no subsystem in Yersinia pestis Pestoides F (part 3 of 3)
Subsystem of Yersinia pestis Pestoides F (ModelSEED/ProjectNotebooks), a genome-scale metabolic model of Yersinia pestis Pestoides F. It holds 436 reactions and 256 genes.

- 2 H+ + phosphatidylserine dioctadec-11-enoyl ⇌ phosphatidylethanolamine dioctadec-11-enoyl + CO2 in the cytosol. Phosphatidylserine decarboxylase (n-C18:1) (EC 4.1.1.65), encoded by peg_3540.
- 1-octadec-11-enoyl-sn-glycerol 3-phosphate + H2O ⇌ Glycerol-3-phosphate + H+ + octadecenoate in the cytosol. Lysophospholipase L1 (2-acylglycerophosphotidate, n-C18:1) (periplasm) (EC 3.1.1.5), encoded by peg_3385.
- Glycerol-3-phosphate + Dodecanoyl-ACP → 1-dodecanoyl-sn-glycerol 3-phosphate + ACP in the cytosol. glycerol-3-phosphate acyltransferase (C12:0) (EC 2.3.1.15), encoded by peg_3587 or peg_1898 or peg_601.
- 1-dodecanoyl-sn-glycerol 3-phosphate + Dodecanoyl-ACP → 1,2-didodecanoyl-sn-glycerol 3-phosphate + ACP in the cytosol. 1-tetradecanoyl-sn-glycerol 3-phosphate O-acyltransferase (n-C12:0) (EC 2.3.1.51), encoded by peg_624 or peg_2690.
- 1,2-Diacyl-sn-glycerol didodecanoyl + ATP ⇌ 1,2-didodecanoyl-sn-glycerol 3-phosphate + ADP in the cytosol. diacylglycerol kinase (n-C12:0) (EC 2.7.1.107), encoded by peg_3586.
- 1,2-didodecanoyl-sn-glycerol 3-phosphate + CTP ⇌ CDP-1,2-didodecanoylglycerol + PPi in the cytosol. CDP-diacylglycerol synthetase (n-C12:0) (EC 2.7.7.41), encoded by peg_2691 or peg_1726.
- CDP-1,2-didodecanoylglycerol + L-Serine → phosphatidylserine didodecanoyl + H+ + CMP in the cytosol. Phosphatidylserine syntase (n-C12:0) (EC 2.7.8.8), encoded by peg_2881.
- phosphatidylserine didodecanoyl + 2 H+ ⇌ phosphatidylethanolamine didodecanoyl + CO2 in the cytosol. Phosphatidylserine decarboxylase (n-C12:0) (EC 4.1.1.65), encoded by peg_3540.
- CDP-1,2-didodecanoylglycerol + H2O → 1,2-didodecanoyl-sn-glycerol 3-phosphate + CMP in the cytosol. CDP-Diacylglycerol pyrophostatase (n-C12:0) (EC 3.6.1.26), encoded by peg_3291.
- Glycerol-3-phosphate + Tetradecenoyl-ACP → ACP + 1-tetradec-7-enoyl-sn-glycerol 3-phosphate in the cytosol. glycerol-3-phosphate acyltransferase (C14:1) (EC 2.3.1.15), encoded by peg_3587 or peg_1898 or peg_601.
- Tetradecenoyl-ACP + 1-tetradec-7-enoyl-sn-glycerol 3-phosphate → 1,2-ditetradec-7-enoyl-sn-glycerol 3-phosphate + ACP in the cytosol. 1-tetradec-7-enoyl-sn-glycerol 3-phosphate O-acyltransferase (n-C14:1) (EC 2.3.1.51), encoded by peg_624 or peg_2690.
- ATP + 1,2-Diacyl-sn-glycerol ditetradec-7-enoyl ⇌ 1,2-ditetradec-7-enoyl-sn-glycerol 3-phosphate + ADP in the cytosol. diacylglycerol kinase (n-C14:1) (EC 2.7.1.107), encoded by peg_3586.
- 1,2-ditetradec-7-enoyl-sn-glycerol 3-phosphate + CTP ⇌ CDP-1,2-ditetradec-7-enoylglycerol + PPi in the cytosol. CDP-diacylglycerol synthetase (n-C14:1) (EC 2.7.7.41), encoded by peg_2691 or peg_1726.
- CDP-1,2-ditetradec-7-enoylglycerol + H2O → 1,2-ditetradec-7-enoyl-sn-glycerol 3-phosphate + CMP in the cytosol. CDP-Diacylglycerol pyrophostatase (n-C14:1) (EC 3.6.1.26), encoded by peg_3291.
- CDP-1,2-ditetradec-7-enoylglycerol + L-Serine → H+ + phosphatidylserine ditetradec-7-enoyl + CMP in the cytosol. Phosphatidylserine syntase (n-C14:1) (EC 2.7.8.8), encoded by peg_2881.
- 2 H+ + phosphatidylserine ditetradec-7-enoyl ⇌ CO2 + phosphatidylethanolamine ditetradec-7-enoyl in the cytosol. Phosphatidylserine decarboxylase (n-C14:1) (EC 4.1.1.65), encoded by peg_3540.
- Glycerol-3-phosphate + Myristoyl-ACP → 1-tetradecanoyl-sn-glycerol 3-phosphate + ACP in the cytosol. glycerol-3-phosphate acyltransferase (C14:0) (EC 2.3.1.15), encoded by peg_3587 or peg_1898 or peg_601.
- Glycerol-3-phosphate + Palmitoyl-ACP → 1-hexadecanoyl-sn-glycerol 3-phosphate + ACP in the cytosol. glycerol-3-phosphate acyltransferase (C16:0) (EC 2.3.1.15), encoded by peg_3587 or peg_1898 or peg_601.
- 1-hexadecanoyl-sn-glycerol 3-phosphate + Palmitoyl-ACP → ACP + 1,2-dihexadecanoyl-sn-glycerol 3-phosphate in the cytosol. 1-hexadecanoyl-sn-glycerol 3-phosphate O-acyltransferase (n-C16:0) (EC 2.3.1.51), encoded by peg_624 or peg_2690.
- 1,2-Diacyl-sn-glycerol dihexadecanoyl + ATP ⇌ 1,2-dihexadecanoyl-sn-glycerol 3-phosphate + ADP in the cytosol. diacylglycerol kinase (n-C16:0) (EC 2.7.1.107), encoded by peg_3586.
- 1,2-dihexadecanoyl-sn-glycerol 3-phosphate + CTP ⇌ CDP-1,2-dihexadecanoylglycerol + PPi in the cytosol. CDP-diacylglycerol synthetase (n-C16:0) (EC 2.7.7.41), encoded by peg_2691 or peg_1726.
- CDP-1,2-dihexadecanoylglycerol + H2O → 1,2-dihexadecanoyl-sn-glycerol 3-phosphate + CMP in the cytosol. CDP-Diacylglycerol pyrophostatase (n-C16:0) (EC 3.6.1.26), encoded by peg_3291.
- CDP-1,2-dihexadecanoylglycerol + L-Serine → phosphatidylserine dihexadecanoyl + H+ + CMP in the cytosol. Phosphatidylserine syntase (n-C16:0) (EC 2.7.8.8), encoded by peg_2881.
- phosphatidylserine dihexadecanoyl + 2 H+ ⇌ phosphatidylethanolamine dihexadecanoyl + CO2 in the cytosol. Phosphatidylserine decarboxylase (n-C16:0) (EC 4.1.1.65), encoded by peg_3540.
- 1-hexadecanoyl-sn-glycerol 3-phosphate + Palmitoyl-CoA → 1,2-dihexadecanoyl-sn-glycerol 3-phosphate + CoA in the cytosol. palmitoyl-1-acylglycerol-3-phosphate O-acyltransferase (EC 2.3.1.51), encoded by peg_624 or peg_2690.
- Glycerol-3-phosphate + Palmitoyl-CoA → 1-hexadecanoyl-sn-glycerol 3-phosphate + CoA in the cytosol. palmitoyl-glycerol-3-phosphate O-acyltransferase (EC 2.3.1.15), encoded by peg_3587 or peg_1898 or peg_601.
- H2O + 2-octadec-11-enoyl-sn-glycerol 3-phosphate ⇌ Glycerol-3-phosphate + H+ + octadecenoate in the cytosol. Lysophospholipase L2 (2-acylglycerophosphotidate, n-C18:1) (EC 3.1.1.5), encoded by peg_3385.
- 2-tetradecanoyl-sn-glycerol 3-phosphate + H2O ⇌ Glycerol-3-phosphate + Myristic acid + H+ in the cytosol. Lysophospholipase L2 (2-acylglycerophosphotidate, n-C14:0) (EC 3.1.1.5), encoded by peg_3385.
- 2-dodecanoyl-sn-glycerol 3-phosphate + H2O ⇌ Glycerol-3-phosphate + ddca + H+ in the cytosol. Lysophospholipase L2 (2-acylglycerophosphotidate, n-C12:0) (EC 3.1.1.5), encoded by peg_3385.
- 2-tetradec-7-enoyl-sn-glycerol 3-phosphate + H2O ⇌ Glycerol-3-phosphate + tetradecenoate + H+ in the cytosol. Lysophospholipase L2 (2-acylglycerophosphotidate, n-C14:1) (EC 3.1.1.5), encoded by peg_3385.
- 2-Acyl-sn-glycero-3-phosphoethanolamine tetradec-7-enoyl + H2O ⇌ tetradecenoate + Glycerophosphoethanolamine + H+ in the cytosol. Lysophospholipase L2 (2-acylglycerophosphoethanolamine, n-C14:1) (EC 3.1.1.5), encoded by peg_3385.
- 2-Acyl-sn-glycero-3-phosphoethanolamine (n-C18:0) + H2O ⇌ Glycerophosphoethanolamine + H+ + ocdca in the cytosol. Lysophospholipase L2 (2-acylglycerophosphoethanolamine, n-C18:0) (EC 3.1.1.5), encoded by peg_3385.
- 2-Acyl-sn-glycero-3-phosphoethanolamine hexadec-9-enoyl + H2O ⇌ hexadecenoate + Glycerophosphoethanolamine + H+ in the cytosol. Lysophospholipase L2 (2-acylglycerophosphoethanolamine, n-C16:1) (EC 3.1.1.5), encoded by peg_3385.
- H2O + 2-Acyl-sn-glycero-3-phosphoethanolamine octadec-11-enoyl ⇌ Glycerophosphoethanolamine + H+ + octadecenoate in the cytosol. Lysophospholipase L2 (2-acylglycerophosphoethanolamine, n-C18:1) (EC 3.1.1.5), encoded by peg_3385.
- 1-Acyl-sn-glycero-3-phosphoethanolamine tetradec-7-enoyl + H2O ⇌ tetradecenoate + Glycerophosphoethanolamine + H+ in the cytosol. Lysophospholipase L1 (2-acylglycerophosphoethanolamine, n-C14:1) (periplasm) (EC 3.1.1.5), encoded by peg_3385.
- H2O + 1-Acyl-sn-glycero-3-phosphoethanolamine tetradecanoyl ⇌ Myristic acid + Glycerophosphoethanolamine + H+ in the cytosol. Lysophospholipase L1 (2-acylglycerophosphoethanolamine, n-C14:0) (periplasm) (EC 3.1.1.5), encoded by peg_3385.
- H2O + 1-Acyl-sn-glycero-3-phosphoethanolamine hexadec-9-enoyl ⇌ hexadecenoate + Glycerophosphoethanolamine + H+ in the cytosol. Lysophospholipase L1 (2-acylglycerophosphoethanolamine, n-C16:1) (periplasm) (EC 3.1.1.5), encoded by peg_3385.
- 1-Acyl-sn-glycero-3-phosphoethanolamine hexadecanoyl + H2O ⇌ Palmitate + Glycerophosphoethanolamine + H+ in the cytosol. Lysophospholipase L1 (2-acylglycerophosphoethanolamine, n-C16:0) (periplasm) (EC 3.1.1.5), encoded by peg_3385.
- 2-Acyl-sn-glycero-3-phosphoglycerol hexadecanoyl + H2O ⇌ Palmitate + Glycerophosphoglycerol + H+ in the cytosol. Lysophospholipase L2 (2-acylglycerophosphoglycerol, n-C16:0) (EC 3.1.1.5), encoded by peg_3385.
- 1-Acyl-sn-glycero-3-phosphoglycerol hexadecanoyl + H2O ⇌ Palmitate + Glycerophosphoglycerol + H+ in the cytosol. Lysophospholipase L1 (2-acylglycerophosphoglycerol, n-C16:0) (periplasm) (EC 3.1.1.5), encoded by peg_3385.
- H2O + 2-Acyl-sn-glycero-3-phosphoglycerol hexadec-9-enoyl ⇌ hexadecenoate + Glycerophosphoglycerol + H+ in the cytosol. Lysophospholipase L2 (2-acylglycerophosphoglycerol, n-C16:1) (EC 3.1.1.5), encoded by peg_3385.
- 2-Acyl-sn-glycero-3-phosphoglycerol dodecanoyl + H2O ⇌ ddca + Glycerophosphoglycerol + H+ in the cytosol. Lysophospholipase L2 (2-acylglycerophosphoglycerol, n-C12:0) (EC 3.1.1.5), encoded by peg_3385.
- 1-Acyl-sn-glycero-3-phosphoglycerol dodecanoyl + H2O ⇌ ddca + Glycerophosphoglycerol + H+ in the cytosol. Lysophospholipase L1 (2-acylglycerophosphoglycerol, n-C12:0) (periplasm) (EC 3.1.1.5), encoded by peg_3385.
- H2O + 1-Acyl-sn-glycero-3-phosphoethanolamine dodecanoyl ⇌ ddca + Glycerophosphoethanolamine + H+ in the cytosol. Lysophospholipase L1 (2-acylglycerophosphoethanolamine, n-C12:0) (periplasm) (EC 3.1.1.5), encoded by peg_3385.
- L-2-Lysophosphatidylethanolamine + H2O ⇌ Glycerophosphoethanolamine + H+ + octadecenoate in the cytosol. Lysophospholipase L1 (2-acylglycerophosphoethanolamine, n-C18:1) (periplasm) (EC 3.1.1.5), encoded by peg_3385.
- H2O + Phosphatidylglycerol dioctadec-11-enoyl ⇌ 1-Acyl-sn-glycero-3-phosphoglycerol octadec-11-enoyl + H+ + octadecenoate in the cytosol. Phospholipase A2 (phosphatidylglycerol, n-C18:1) (periplasm) (EC 3.1.1.4), encoded by peg_3389.
- H+ + ATP + CoA + octadecenoate → Octadecenoyl-CoA + PPi + AMP in the cytosol. fatty-acid--CoA ligase (octadecenoate), encoded by peg_3059 or peg_1158.
- 1-Acyl-sn-glycero-3-phosphoglycerol octadec-11-enoyl + H2O ⇌ Glycerophosphoglycerol + H+ + octadecenoate in the cytosol. Lysophospholipase L1 (2-acylglycerophosphoglycerol, n-C18:1) (periplasm) (EC 3.1.1.5), encoded by peg_3385.
- H2O + 2-Acyl-sn-glycero-3-phosphoglycerol tetradec-7-enoyl ⇌ tetradecenoate + Glycerophosphoglycerol + H+ in the cytosol. Lysophospholipase L2 (2-acylglycerophosphoglycerol, n-C14:1) (EC 3.1.1.5), encoded by peg_3385.
- 2-Acyl-sn-glycero-3-phosphoglycerol tetradecanoyl + H2O ⇌ Myristic acid + Glycerophosphoglycerol + H+ in the cytosol. Lysophospholipase L2 (2-acylglycerophosphoglycerol, n-C14:0) (EC 3.1.1.5), encoded by peg_3385.
- 1-Acyl-sn-glycero-3-phosphoglycerol octadecanoyl + H2O ⇌ Glycerophosphoglycerol + H+ + ocdca in the cytosol. Lysophospholipase L1 (2-acylglycerophosphoglycerol, n-C18:0) (periplasm) (EC 3.1.1.5), encoded by peg_3385.
- 1-Acyl-sn-glycero-3-phosphoglycerol tetradec-7-enoyl + H2O ⇌ tetradecenoate + Glycerophosphoglycerol + H+ in the cytosol. Lysophospholipase L1 (2-acylglycerophosphoglycerol, n-C14:1) (periplasm) (EC 3.1.1.5), encoded by peg_3385.
- 1-Acyl-sn-glycero-3-phosphoglycerol tetradecanoyl + H2O ⇌ Myristic acid + Glycerophosphoglycerol + H+ in the cytosol. Lysophospholipase L1 (2-acylglycerophosphoglycerol, n-C14:0) (periplasm) (EC 3.1.1.5), encoded by peg_3385.
- H2O + 1-Acyl-sn-glycero-3-phosphoglycerol hexadec-9-enoyl ⇌ hexadecenoate + Glycerophosphoglycerol + H+ in the cytosol. Lysophospholipase L1 (2-acylglycerophosphoglycerol, n-C16:1) (periplasm) (EC 3.1.1.5), encoded by peg_3385.
- L-2-Lysophosphatidylethanolamine + H2O + H+ → ocdca_C18H35O2 + Glycerophosphoethanolamine in the cytosol. Lysophospholipase L1 (2-acylglycerophosphoethanolamine, n-C18:0) (periplasm), encoded by peg_3385.
- L-2-Lysophosphatidylethanolamine + H2O + H+ → Glycerophosphoethanolamine + ocdca in the cytosol. Lysophospholipase L1 (2-acylglycerophosphoethanolamine, n-C18:0) (periplasm) (EC 3.1.1.5), encoded by peg_3385.
- Ubiquinone-8 + FADH2 → FAD + Ubiquinol-8 in the cytosol. succinate dehyrdogenase, encoded by peg_3543 or peg_3544 or peg_2587 or peg_2586 or peg_3867 or peg_3868.
- 24 UDP-N-acetylglucosamine + Anteisopentadecanoyllipoteichoic acid (n=24), linked, unsubstituted ⇌ 24 UDP + Anteisopentadecanoyllipoteichoic acid (n=24), linked, N-acetyl-D-glucosamine in the cytosol. anteisopentadecanoyl-lipoteichoic acid synthesis (n=24), linked, N-acetylglucosamine substituted (EC 2.7.8.-), encoded by peg_3421.
- 24 UDP-N-acetylglucosamine + Isopentadecanoyllipoteichoic acid (n=24), linked, unsubstituted ⇌ Isopentadecanoyllipoteichoic acid (n=24), linked, N-acetyl-D-glucosamine + 24 UDP in the cytosol. isopentadecanoyl-lipoteichoic acid synthesis (n=24), linked, N-acetylglucosamine substituted (EC 2.7.8.-), encoded by peg_3421.
- 24 UDP-N-acetylglucosamine + Isotetradecanoyllipoteichoic acid (n=24), linked, unsubstituted ⇌ Isotetradecanoyllipoteichoic acid (n=24), linked, N-acetyl-D-glucosamine + 24 UDP in the cytosol. isotetradecanoyl-lipoteichoic acid synthesis (n=24), linked, N-acetylglucosamine substituted (EC 2.7.8.-), encoded by peg_3421.
- 24 UDP-N-acetylglucosamine + Anteisoheptadecanoyllipoteichoic acid (n=24), linked, unsubstituted ⇌ Anteisoheptadecanoyllipoteichoic acid (n=24), linked, N-acetyl-D-glucosamine + 24 UDP in the cytosol. anteisoheptadecanoyl-lipoteichoic acid synthesis (n=24), linked, N-acetylglucosamine substituted (EC 2.7.8.-), encoded by peg_3421.
- 24 UDP-N-acetylglucosamine + Isoheptadecanoyllipoteichoic acid (n=24), linked, unsubstituted ⇌ 24 UDP + Isoheptadecanoyllipoteichoic acid (n=24), linked, N-acetyl-D-glucosamine in the cytosol. isoheptadecanoyl-lipoteichoic acid synthesis (n=24), linked, N-acetylglucosamine substituted (EC 2.7.8.-), encoded by peg_3421.
- GMP + dATP ⇌ GDP + dADP in the cytosol. guanylate kinase (GMP:dATP), encoded by peg_3222 or peg_3783.
- 24 UDP-N-acetylglucosamine + Isohexadecanoyllipoteichoic acid (n=24), linked, unsubstituted ⇌ Isohexadecanoyllipoteichoic acid (n=24), linked, N-acetyl-D-glucosamine + 24 UDP in the cytosol. isohexadecanoyl-lipoteichoic acid synthesis (n=24), linked, N-acetylglucosamine substituted (EC 2.7.8.-), encoded by peg_3421.
- flavin_mononucleotide reduced_C17H22N4O9P + O2 + Isethionate → Glycolaldehyde + H2O + Sulfite + FMN in the cytosol. FMNH2-dependent monooxygenase (EC 1.14.14.5), encoded by peg_407.
- flavin_mononucleotide reduced_C17H22N4O9P + O2 + ethanesulfonate → H2O + Acetaldehyde + Sulfite + FMN in the cytosol. FMNH2-dependent monooxygenase (ethanesulfonate), encoded by peg_407.
- flavin_mononucleotide reduced_C17H22N4O9P + O2 + butanesulfonate → H2O + Sulfite + Butanal + FMN in the cytosol. FMNH2-dependent monooxygenase (butanesulfonate) (EC 1.14.14.5), encoded by peg_407.
- 24 UDP-N-acetylglucosamine + Stearoyllipoteichoic acid (n=24), linked, unsubstituted ⇌ Stearoyllipoteichoic acid (n=24), linked, N-acetyl-D-glucosamine + 24 UDP in the cytosol. stearoyl-lipoteichoic acid synthesis (n=24), linked, N-acetylglucosamine substituted (EC 2.7.8.-), encoded by peg_3421.
- flavin_mononucleotide reduced_C17H22N4O9P + O2 + Sulfoacetate → Glyoxalate + H2O + Sulfite + FMN in the cytosol. FMNH2-dependent monooxygenase (sulfoacetate), encoded by peg_407.
- Myristoyllipoteichoic acid (n=24), linked, unsubstituted + 24 UDP-N-acetylglucosamine ⇌ Myristoyllipoteichoic acid (n=24), linked, N-acetyl-D-glucosamine + 24 UDP in the cytosol. myristoyl-lipoteichoic acid synthesis (n=24), linked, N-acetylglucosamine substituted (EC 2.7.8.-), encoded by peg_3421.
- 24 UDP-N-acetylglucosamine + Palmitoyllipoteichoic acid (n=24), linked, unsubstituted ⇌ Palmitoyllipoteichoic acid (n=24), linked, N-acetyl-D-glucosamine + 24 UDP in the cytosol. palmitoyl-lipoteichoic acid synthesis (n=24), linked, N-acetylglucosamine substituted (EC 2.7.8.-), encoded by peg_3421.
- 3-Hydroxyisobutyrate + NAD ⇌ H+ + NADH + 3-Oxo-2-methylpropanoate in the cytosol. 3-Hydroxy-2-methylpropanoate:NAD+ oxidoreductase (EC 1.1.1.31), encoded by peg_430 or peg_2049 or peg_3327.
- NAD + 3-Oxo-2-methylpropanoate + CoA ⇌ Propionyl-CoA + CO2 + NADH in the cytosol. 2-Methyl-3-oxopropanoate:NAD+ oxidoreductase (CoA-propanoylating) (EC 1.2.1.27), encoded by peg_3873.
- Dihydrolipoamide + NAD ⇌ Lipoamide + H+ + NADH in the cytosol. Dihydrolipoamide:NAD+ oxidoreductase (EC 1.8.1.4), encoded by peg_2908 or peg_3462.
- Isopentenyldiphosphate + pendp → PPi + all-trans-Hexaprenyl diphosphate in the cytosol. PPTT (EC 2.5.1.-, 2.5.1.33), encoded by peg_2790 or peg_3494.
- Isopentenyldiphosphate + all-trans-Hexaprenyl diphosphate → PPi + all-trans-Heptaprenyl diphosphate in the cytosol. trans-hexaprenyltranstransferase (EC 2.5.1.-, 2.5.1.30), encoded by peg_2790 or peg_3494.
- Isopentenyldiphosphate + all-trans-Heptaprenyl diphosphate → PPi + Farnesylfarnesylgeraniol in the cytosol. rxn12008 (EC 2.5.1.-), encoded by peg_2790 or peg_3494.
- H2O + Adenosine 3-5-bisphosphate → Phosphate + AMP + H+ in the cytosol. Adenosine 3',5'-bisphosphate 3'(2')-phosphohydrolase (EC 3.1.3.7), encoded by peg_3508.
- NH3 + Undecaprenyl-diphospho-N-acetylmuramoyl-(N-acetylglucosamine)-L-alanyl-D-glutamyl-L-lysyl-D-alanyl-D-alanine + ATP → Phosphate + H+ + Undecaprenyl-diphospho-N-acetylmuramoyl-(N-acetylglucosamine)-L-alanyl-D-glutaminyl-L-lysyl-D-alanyl-D-alanine + ADP in the cytosol. Undecaprenyl-diphospho-N-acetylmuramoyl-(N-acetylglucosamine)- (EC 6.3.1.2), encoded by peg_3799.
- NH3 + Undecaprenyl-diphospho-N-acetylmuramoyl--N-acetylglucosamine-L-ala-D-glu-meso-2-6-diaminopimeloyl-D-ala-D-ala + ATP → Undecaprenyl-diphospho-N-acetylmuramoyl-(N-acetylglucosamine)-L-alanyl-D-glutaminyl-meso-2,6-diaminopimeloyl-D-alanyl-D-alanine + Phosphate + H+ + ADP in the cytosol. Undecaprenyl-diphospho-N-acetylmuramoyl-(N-acetylglucosamine)- (EC 6.3.1.2), encoded by peg_3799.
- heptosyl-heptosyl-kdo2-lipidA + ATP ⇌ phospho-heptosyl-heptosyl-kdo2-lipidA + ADP in the cytosol. LPS heptose kinase I (LPS core synthesis), encoded by INITIAL.
- phospho-heptosyl-heptosyl-kdo2-lipidA + ADP-L-glycero-D-manno-heptose ⇌ heptosyl-phospho-heptosyl-heptosyl-kdo2-lipidA + ADP in the cytosol. heptosyltransferase III (LPS core synthesis), encoded by peg_3162.
- heptosyl-phospho-heptosyl-heptosyl-kdo2-lipidA + ATP ⇌ phospho-heptosyl-phospho-heptosyl-heptosyl-kdo2-lipidA + ADP in the cytosol. LPS heptose kinase II (LPS core synthesis), encoded by INITIAL.
- CMP-KDO + phospho-heptosyl-phospho-heptosyl-heptosyl-kdo2-lipidA ⇌ kdo-phospho-heptosyl-phospho-heptosyl-heptosyl-kdo2-lipidA + CMP in the cytosol. 3-deoxy-D-manno-octulosonic acid transferase III (LPS core biosynthesis), encoded by INITIAL.
- kdo-phospho-heptosyl-phospho-heptosyl-heptosyl-kdo2-lipidA + dTDP-rhamnose ⇌ dTDP + inner core oligosaccharide lipid A in the cytosol. rhamnosyltransferase I (LPS core biosynthesis), encoded by INITIAL.
- NAD + TTP ⇌ dTDP + NADP in the cytosol. NAD kinase (dTTP) (EC 2.7.1.23), encoded by peg_2591.
- inner core oligosaccharide lipid A + UDP-glucose ⇌ UDP + glucosyl-inner core oligosaccharide lipid A in the cytosol. glucosyltransferase I (LPS core synthesis), encoded by INITIAL.
- UDP-glucose + glucosyl-inner core oligosaccharide lipid A ⇌ galactosyl-glucosyl-inner core oligosaccharide lipid A + UDP in the cytosol. galactosyltransferase I (LPS core synthesis), encoded by INITIAL.
- galactosyl-glucosyl-inner core oligosaccharide lipid A + UDP-glucose ⇌ glucosyl-galactosyl-glucosyl-inner core oligosaccharide lipid A + UDP in the cytosol. glucosyltransferase II (LPS core synthesis), encoded by INITIAL.
- UDP-glucose + glucosyl-galactosyl-glucosyl-inner core oligosaccharide lipid A ⇌ glucosyl-glucosyl-galactosyl-glucosyl-inner core oligosaccharide lipid A + UDP in the cytosol. glucosyltransferase III (LPS core synthesis), encoded by INITIAL.
- ADP-L-glycero-D-manno-heptose + glucosyl-glucosyl-galactosyl-glucosyl-inner core oligosaccharide lipid A ⇌ core oligosaccharide lipid A + ADP in the cytosol. heptosyltransferase IV (LPS core synthesis), encoded by INITIAL.
- Protein dithiol + NADP ⇌ NADPH + H+ + Protein disulfide in the cytosol. NADPH:protein-disulfide oxidoreductase (EC 1.8.1.8), encoded by peg_3558.
- H+ + hexadecanoyl-acp + Malonyl-acyl-carrierprotein- → 3-Oxooctodecanoyl-ACP + ACP + CO2 in the cytosol. 3-Oxooctodecanoyl-ACP:malonyl-[acyl-carrier-protein] C-acyltransferase (decarboxylating) (EC 2.3.1.0), encoded by peg_1252 or peg_1893 or peg_1897.
- 3-Oxooctodecanoyl-ACP + NADPH + H+ ⇌ 3-Hydroxyoctodecanoyl-ACP + NADP in the cytosol. 3-Hydroxyoctodecanoyl-ACP:NADP+ oxidoreductase (EC 1.1.1.0), encoded by peg_1895.
- 3-Hydroxyoctodecanoyl-ACP ⇌ H2O + trans-Octodec-2-enoyl-ACP in the cytosol. trans-Octodec-2-enoyl-ACP hydro-lyase (EC 4.2.1.0), encoded by peg_1721.
- 5-Hydroxyisourate + H2O → (S)(+)-Allantoin_C4H6N4O3 + CO2 in the cytosol. rxn04133, spontaneous (no gene).
- 5-Hydroxyisourate + H2O → CO2 + (R)-Allantoin in the cytosol. rxn04132, spontaneous (no gene).
- H2CO3 + ATP + AIR → Phosphate + H+ + ADP + 5'-Phosphoribosyl-4-carboxy-5-aminoimidazole in the cytosol. NCAIR synthetase and NCAIR mutase, encoded by peg_2702 and peg_2701.
- ALCTT ⇌ 2-Oxo-3-hydroxyisovalerate in the cytosol. 2-Acetolactate methylmutase (EC 5.4.99.3), encoded by peg_3435.
- Tartrate + H+ → CO2 + Glycerate in the cytosol. (R,R)-Tartrate carboxy-lyase (EC 4.1.1.73), encoded by peg_1946.
- H+ + 8-methyl-nonanoyl-ACP + Malonyl-acyl-carrierprotein- → ACP + 10-methyl-3-oxo-undecanoyl-ACP + CO2 in the cytosol. 8-methyl-nonanoyl-ACP:malonyl-[acyl-carrier-protein] C-acyltransferase (decarboxylating) (EC 2.3.1.0), encoded by peg_1252 or peg_1893 or peg_1897.
- NADPH + 10-methyl-3-oxo-undecanoyl-ACP + H+ ⇌ 10-methyl-3-hydroxy-undecanoyl-ACP + NADP in the cytosol. 10-methyl-3-oxo-undecanoyl-ACP:NADP+ oxidoreductase (EC 1.1.1.0), encoded by peg_1895.
- 10-methyl-3-hydroxy-undecanoyl-ACP ⇌ H2O + 10-methyl-trans-undec-2-enoyl-ACP in the cytosol. 10-methyl-3-hydroxy-undecanoyl-ACP hydro-lyase (EC 4.2.1.0), encoded by peg_1721.
- 12-methyl-tridecanoyl-ACP + H+ + Malonyl-acyl-carrierprotein- → ACP + 14-methyl-3-oxo-pentadecanoyl-ACP + CO2 in the cytosol. 12-methyl-tridecanoyl-ACP:malonyl-[acyl-carrier-protein] C-acyltransferase (decarboxylating) (EC 2.3.1.0), encoded by peg_1252 or peg_1893 or peg_1897.
- NADPH + 14-methyl-3-oxo-pentadecanoyl-ACP + H+ ⇌ 14-methyl-3-hydroxy-pentadecanoyl-ACP + NADP in the cytosol. 14-methyl-3-oxo-pentadecanoyl-ACP:NADP+ oxidoreductase (EC 1.1.1.0), encoded by peg_1895.
- 14-methyl-3-hydroxy-pentadecanoyl-ACP ⇌ 14-methyl-trans-pentadec-2-enoyl-ACP + H2O in the cytosol. 14-methyl-3-hydroxy-pentadecanoyl-ACP hydro-lyase (EC 4.2.1.0), encoded by peg_1721.
- 10-methyl-undecanoyl-ACP + H+ + Malonyl-acyl-carrierprotein- → 12-methyl-3-oxo-tridecanoyl-ACP + ACP + CO2 in the cytosol. 10-methyl-undecanoyl-ACP:malonyl-[acyl-carrier-protein] C-acyltransferase (decarboxylating) (EC 2.3.1.0), encoded by peg_1252 or peg_1893 or peg_1897.
- 12-methyl-3-oxo-tridecanoyl-ACP + NADPH + H+ ⇌ 12-methyl-3-hydroxy-tridecanoyl-ACP + NADP in the cytosol. 12-methyl-3-oxo-tridecanoyl-ACP:NADP+ oxidoreductase (EC 1.1.1.0), encoded by peg_1895.
- 12-methyl-3-hydroxy-tridecanoyl-ACP ⇌ 12-methyl-trans-tridec-2-enoyl-ACP + H2O in the cytosol. 12-methyl-3-hydroxy-tridecanoyl-ACP hydro-lyase (EC 4.2.1.0), encoded by peg_1721.
- 6-methyl-heptanoyl-ACP + H+ + Malonyl-acyl-carrierprotein- → 8-methyl-3-oxo-nonanoyl-ACP + ACP + CO2 in the cytosol. 6-methyl-heptanoyl-ACP:malonyl-[acyl-carrier-protein] C-acyltransferase (decarboxylating) (EC 2.3.1.0), encoded by peg_1252 or peg_1893 or peg_1897.
- 8-methyl-3-oxo-nonanoyl-ACP + NADPH + H+ ⇌ 8-methyl-3-hydroxy-nonanoyl-ACP + NADP in the cytosol. 8-methyl-3-oxo-nonanoyl-ACP:NADP+ oxidoreductase (EC 1.1.1.0), encoded by peg_1895.
- 8-methyl-3-hydroxy-nonanoyl-ACP ⇌ 8-methyl-trans-non-2-enoyl-ACP + H2O in the cytosol. 8-methyl-3-hydroxy-nonanoyl-ACP hydro-lyase (EC 4.2.1.0), encoded by peg_1721.
- H+ + 4-methyl-pentanoyl-ACP + Malonyl-acyl-carrierprotein- → ACP + 6-methyl-3-oxo-heptanoyl-ACP + CO2 in the cytosol. 4-methyl-pentanoyl-ACP:malonyl-[acyl-carrier-protein] C-acyltransferase (decarboxylating) (EC 2.3.1.0), encoded by peg_1252 or peg_1893 or peg_1897.
- 6-methyl-3-oxo-heptanoyl-ACP + NADPH + H+ ⇌ 6-methyl-3-hydroxy-heptanoyl-ACP + NADP in the cytosol. 6-methyl-3-oxo-heptanoyl-ACP:NADP+ oxidoreductase (EC 1.1.1.0), encoded by peg_1895.
- 6-methyl-3-hydroxy-heptanoyl-ACP ⇌ 6-methyl-trans-hept-2-enoyl-ACP + H2O in the cytosol. 6-methyl-3-hydroxy-heptanoyl-ACP hydro-lyase (EC 4.2.1.0), encoded by peg_1721.
- H+ + NADH + 2-C-methyl-D-erythritol2-4-cyclodiphosphate → 1-Hydroxy-2-methyl-2-butenyl 4-diphosphate + H2O + NAD in the cytosol. MECDPDH, encoded by peg_2244.
- 0.6692 dGTP + 0.6684 dCTP + 0.8807 TTP + 0.884 dATP ⇌ DNA + 3.1023 PPi in the cytosol. DNA synthesis, encoded by peg_3575 or peg_2484 or peg_3720 or peg_596 or peg_1048 or peg_183 or peg_184 or peg_3396 or peg_186 or peg_2640 or peg_2200 or peg_620 or peg_126 or peg_623 or peg_1717 or peg_2744 or peg_2127 or peg_2600 or peg_1889.
- 0.6331 UTP + 0.5853 CTP + 0.9496 GTP + 0.7706 ATP ⇌ 2.9386 PPi + mRNA in the cytosol. mRNA synthesis, encoded by peg_3026 and peg_595 and peg_3478 and peg_3753 and peg_3671 and peg_3672 and peg_604 and peg_1863 and peg_1617 and peg_3855 and peg_336.
- fa1 + H+ + ATP + CoA → fa1coa + PPi + AMP in the cytosol. FACOAL140(ISO) (EC 6.2.1.3), encoded by peg_3059 or peg_1158.
- fa4 + H+ + ATP + CoA → PPi + AMP + fa4coa in the cytosol. FACOAL150(anteiso) (EC 6.2.1.3), encoded by peg_3059 or peg_1158.
- fa3 + H+ + ATP + CoA → fa3coa + PPi + AMP in the cytosol. FACOAL150(ISO) (EC 6.2.1.3), encoded by peg_3059 or peg_1158.
- H+ + ATP + CoA + fa6 → PPi + AMP + fa6coa in the cytosol. FACOAL160(ISO) (EC 6.2.1.3), encoded by peg_3059 or peg_1158.
- fa12 + H+ + ATP + CoA → PPi + AMP + fa12coa in the cytosol. FACOAL170(anteiso) (EC 6.2.1.3), encoded by peg_3059 or peg_1158.
- H+ + ATP + CoA + fa11 → PPi + AMP + fa11coa in the cytosol. FACOAL170(ISO) (EC 6.2.1.3), encoded by peg_3059 or peg_1158.
- DKDI + H2O → H+ + DKH in the cytosol. rxn03931 (EC 3.7.1.-), encoded by peg_2671 and peg_2670.
- DKH + ATP ⇌ DKHP + ADP in the cytosol. ATP:5-dehydro-2-deoxy-D-gluconate 6-phosphotransferase, encoded by peg_2661 and peg_2663.
- Sulfate + H2O + GTP + ATP ⇌ APS + PPi + Phosphate + GDP in the cytosol. Sulfate adenyltransferase, encoded by peg_2960 and peg_2959.
- APS + trdrd → AMP + trdox + Sulfite in the cytosol. APSPTi (EC 1.8.4.10), encoded by peg_2955 and peg_2956.
- (2E)-Tetradecenoyl-CoA + H+ + NADH → Myristoyl-CoA + NAD in the cytosol. acyl-CoA dehydrogenase (tetradecanoyl-CoA), encoded by peg_2845.
- (2E)-Dodecenoyl-CoA + H+ + NADH → Lauroyl-CoA + NAD in the cytosol. acyl-CoA dehydrogenase (dodecanoyl-CoA), encoded by peg_2845.
- (2E)-Decenoyl-CoA + H+ + NADH → NAD + Decanoyl-CoA in the cytosol. acyl-CoA dehydrogenase (decanoyl-CoA), encoded by peg_2845.
- H+ + (2E)-Octenoyl-CoA + NADH → Octanoyl-CoA + NAD in the cytosol. acyl-CoA dehydrogenase (octanoyl-CoA), encoded by peg_2845.
- H2O + gly-pro-L → Glycine + L-Proline + H+ in the cytosol. aminopeptidase, encoded by peg_2254 or peg_3199 or peg_1734 or peg_2986 or peg_2831 or peg_2985 or peg_2294.
- flavin_mononucleotide reduced_C17H22N4O9P + O2 + hexanesulfonate → hexanal + H2O + Sulfite + FMN in the cytosol. FMN-dependent monooxygenase (hexanesulfonate), encoded by peg_407.
- flavin_mononucleotide reduced_C17H22N4O9P + O2 + Taurine → Aminoacetaldehyde + H2O + Sulfite + FMN in the cytosol. FMN-dependent monooxygenase (taurine) (EC 1.14.14.5), encoded by peg_407.
- (2E)-Hexadecenoyl-CoA + H+ + NADH → Palmitoyl-CoA + NAD in the cytosol. acyl-CoA dehydrogenase (hexadecanoyl-CoA), encoded by peg_2845.
- Succinylbenzoyl-CoA → 1-4-Dihydroxy-2-naphthoate + CoA in the cytosol. O-Succinylbenzoyl-CoA 1,4-dihydroxy-2-naphthoate-lyase (EC 4.1.3.36), encoded by peg_1972.
- trdrd + H2O2 → trdox + 2 H2O in the cytosol. hydrogen peroxide reductase (thioredoxin) (EC 1.11.1.-), encoded by peg_3423.
- H2O + 1,3-Bisphospho-D-glycerate → Phosphate + 2 H+ + 3-Phosphoglycerate in the cytosol. 3-Phospho-D-glyceroyl phosphate phosphohydrolase (EC 3.6.1.7), encoded by peg_1596.
- Triphosphate + AMP + H+ ⇌ PPi + ADP in the cytosol. adenylate kinase (Inorganic triphosphate), encoded by peg_2740.
- 2 O2 + NADPH + 2 NO ⇌ H+ + 2 Nitrate + NADP in the cytosol. nitric oxide, NADPH2:oxygen oxidoreductase (EC 1.14.12.17), encoded by peg_2270.
- 2 H+ + Nitrate → H2O + Nitrite in the cytosol. rxn00574, spontaneous (no gene).
- 2 O2 + NADH + 2 NO ⇌ H+ + NAD + 2 Nitrate in the cytosol. nitric oxide, NAD(P)H2:oxygen oxidoreductase (EC 1.14.12.17), encoded by peg_2270.
- 2-Octaprenyl-6-methoxyphenol + O2 → H2O + 2-Octaprenyl-6-methoxy-1,4-benzoquinone in the cytosol. 2-octaprenyl-6-methoxyphenol hydroxylase, encoded by peg_762.
- fe3 [extracellular space] + H2O [cytosol] + 2 Citrate [extracellular space] + ATP [cytosol] → Phosphate [cytosol] + H+ [cytosol] + fe3 [cytosol] + ADP [cytosol] + 2 Citrate [cytosol]. iron (III) dicitrate transport via ABC system, encoded by peg_3692 or peg_2366 or peg_2398.
- Citrate ⇌ Isocitrate in the cytosol. citrate hydro-lyase (EC 4.2.1.3), encoded by peg_1045 and peg_2909.
- 2-Methylbutyryl-CoA + FAD ⇌ Tiglyl-CoA + FADH2 in the cytosol. (S)-2-methylbutanoyl-CoA:acceptor 2,3-oxidoreductase (EC 1.3.99.12), encoded by GAP.
- O2 + 2 2-Methylbutyryl-CoA → 2 H2O + 2 Tiglyl-CoA in the cytosol. (S)-2-methylbutanoyl-CoA:oxygen 2,3-oxidoreductase (EC 1.3.99.2), encoded by peg_2845.
- Glycogen + Phosphate + H+ ⇌ Glucose-1-phosphate + glycogen(n-1) in the cytosol. cpd00155 phosphorylase, encoded by peg_3249.
- glycogen(n-1) + ADPglucose ⇌ Glycogen + ADP in the cytosol. glycogen synthase (ADPGlc) (EC 2.4.1.21), encoded by peg_3250.
- Carboxybiotin-carboxyl-carrier protein + Acetyl-CoA ⇌ Malonyl-CoA + Holo-[carboxylase] in the cytosol. Acetyl-CoA:carbon-dioxide ligase (ADP-forming) (EC 6.4.1.2), encoded by peg_2028 and peg_1716.
- H2CO3 + Holo-[carboxylase] + ATP ⇌ Carboxybiotin-carboxyl-carrier protein + Phosphate + H+ + ADP in the cytosol. biotin-carboxyl-carrier-protein:carbon-dioxide ligase (ADP-forming) (EC 6.3.4.14), encoded by peg_440 and peg_3319 and peg_439.